Pathway: Biosynthesis of amino acids - Corynebacterium terpenotabidum
KEGG pathway cter01230
Organism: Corynebacterium terpenotabidum (Prokaryotes > Bacteria > Actinomycetota > Corynebacterium)
Genes are placed on KEGG's reference pathway by orthology. The organism may not use every step.
Class: Pathway map

[Valine/isoleucine biosynthesis, pyruvate => valine / 2-oxobutanoate => isoleucine (module M00019, complete in this genome)]
(1) Pyruvate => (S)-2-Acetolactate. (S)-2-Acetolactate + CO2 <=> 2 Pyruvate (R00226, EC 2.2.1.6). Catalysed by acetolactate synthase I/II/III large subunit: A606_07195; acetolactate synthase I/III small subunit: ilvH (A606_07190).
(2) (S)-2-Acetolactate <=> 3-Hydroxy-3-methyl-2-oxobutanoic acid (R05071, EC 1.1.1.86). Catalysed by ketol-acid reductoisomerase: A606_07185.
(3) 3-Hydroxy-3-methyl-2-oxobutanoic acid => (R)-2,3-Dihydroxy-3-methylbutanoate. (R)-2,3-Dihydroxy-3-methylbutanoate + NADP+ <=> 3-Hydroxy-3-methyl-2-oxobutanoic acid + NADPH + H+ (R04440, EC 1.1.1.86). Catalysed by ketol-acid reductoisomerase: A606_07185.
  Alternative to steps 2-3: (S)-2-Acetolactate => (R)-2,3-Dihydroxy-3-methylbutanoate. (R)-2,3-Dihydroxy-3-methylbutanoate + NADP+ <=> (S)-2-Acetolactate + NADPH + H+ (R04439, EC 1.1.1.86). Catalysed by ketol-acid reductoisomerase: A606_07185.
(4) (R)-2,3-Dihydroxy-3-methylbutanoate => 3-Methyl-2-oxobutanoic acid. (R)-2,3-Dihydroxy-3-methylbutanoate <=> 3-Methyl-2-oxobutanoic acid + H2O (R04441, EC 4.2.1.9). Catalysed by dihydroxy-acid dehydratase: A606_07210.
(5) 3-Methyl-2-oxobutanoic acid <=> L-Valine. L-Valine + 2-Oxoglutarate <=> 3-Methyl-2-oxobutanoic acid + L-Glutamate (R01214, EC 2.6.1.42). Catalysed by branched-chain amino acid aminotransferase: A606_04475.
(6) New starting compound: 2-Oxobutanoate => (S)-2-Aceto-2-hydroxybutanoate. Pyruvate + 2-Oxobutanoate <=> (S)-2-Aceto-2-hydroxybutanoate + CO2 (R08648, EC 2.2.1.6). Catalysed by acetolactate synthase I/II/III large subunit: A606_07195; acetolactate synthase I/III small subunit: ilvH.
(7) (S)-2-Aceto-2-hydroxybutanoate <=> (R)-3-Hydroxy-3-methyl-2-oxopentanoate (R05069, EC 1.1.1.86). Catalysed by ketol-acid reductoisomerase: A606_07185.
(8) (R)-3-Hydroxy-3-methyl-2-oxopentanoate => (R)-2,3-Dihydroxy-3-methylpentanoate. (R)-2,3-Dihydroxy-3-methylpentanoate + NADP+ <=> (R)-3-Hydroxy-3-methyl-2-oxopentanoate + NADPH + H+ (R05068, EC 1.1.1.86). Catalysed by ketol-acid reductoisomerase: A606_07185.
(9) (R)-2,3-Dihydroxy-3-methylpentanoate => (S)-3-Methyl-2-oxopentanoic acid. (R)-2,3-Dihydroxy-3-methylpentanoate <=> (S)-3-Methyl-2-oxopentanoic acid + H2O (R05070, EC 4.2.1.9). Catalysed by dihydroxy-acid dehydratase: A606_07210.
(10) (S)-3-Methyl-2-oxopentanoic acid <=> L-Isoleucine. L-Isoleucine + 2-Oxoglutarate <=> (S)-3-Methyl-2-oxopentanoic acid + L-Glutamate (R02199, EC 2.6.1.42). Catalysed by branched-chain amino acid aminotransferase: A606_04475.

[Lysine biosynthesis, succinyl-DAP pathway, aspartate => lysine (module M00016, complete in this genome)]
(1) L-Aspartate => 4-Phospho-L-aspartate. ATP + L-Aspartate <=> ADP + 4-Phospho-L-aspartate (R00480, EC 2.7.2.4). Catalysed by aspartate kinase: A606_10605.
(2) 4-Phospho-L-aspartate => L-Aspartate 4-semialdehyde. L-Aspartate 4-semialdehyde + Orthophosphate + NADP+ <=> 4-Phospho-L-aspartate + NADPH + H+ (R02291, EC 1.2.1.11). Catalysed by aspartate-semialdehyde dehydrogenase: A606_10600.
(3) L-Aspartate 4-semialdehyde => (2S,4S)-4-Hydroxy-2,3,4,5-tetrahydrodipicolinate. L-Aspartate 4-semialdehyde + Pyruvate <=> (2S,4S)-4-Hydroxy-2,3,4,5-tetrahydrodipicolinate + H2O (R10147, EC 4.3.3.7). Catalysed by 4-hydroxy-tetrahydrodipicolinate synthase: A606_06535.
(4) (2S,4S)-4-Hydroxy-2,3,4,5-tetrahydrodipicolinate => 2,3,4,5-Tetrahydrodipicolinate. 2,3,4,5-Tetrahydrodipicolinate + NAD+ + H2O <=> (2S,4S)-4-Hydroxy-2,3,4,5-tetrahydrodipicolinate + NADH + H+ (R04198, EC 1.17.1.8). Catalysed by 4-hydroxy-tetrahydrodipicolinate reductase: A606_06545. Alternatively: 2,3,4,5-Tetrahydrodipicolinate + NADP+ + H2O <=> (2S,4S)-4-Hydroxy-2,3,4,5-tetrahydrodipicolinate + NADPH + H+ (R04199, EC 1.17.1.8). Catalysed by 4-hydroxy-tetrahydrodipicolinate reductase: A606_06545.
(5) 2,3,4,5-Tetrahydrodipicolinate => N-Succinyl-2-L-amino-6-oxoheptanedioate. Succinyl-CoA + 2,3,4,5-Tetrahydrodipicolinate + H2O <=> CoA + N-Succinyl-2-L-amino-6-oxoheptanedioate (R04365, EC 2.3.1.117). Catalysed by 2,3,4,5-tetrahydropyridine-2,6-dicarboxylate N-succinyltransferase: A606_07610.
(6) N-Succinyl-2-L-amino-6-oxoheptanedioate => N-Succinyl-LL-2,6-diaminoheptanedioate. N-Succinyl-LL-2,6-diaminoheptanedioate + 2-Oxoglutarate <=> N-Succinyl-2-L-amino-6-oxoheptanedioate + L-Glutamate (R04475, EC 2.6.1.17). Catalysed by acetylornithine/N-succinyldiaminopimelate aminotransferase: argD (A606_05095); N-succinyldiaminopimelate aminotransferase: A606_02730.
(7) N-Succinyl-LL-2,6-diaminoheptanedioate => LL-2,6-Diaminoheptanedioate. N-Succinyl-LL-2,6-diaminoheptanedioate + H2O <=> Succinate + LL-2,6-Diaminoheptanedioate (R02734, EC 3.5.1.18). Catalysed by succinyl-diaminopimelate desuccinylase: A606_07600.
(8) LL-2,6-Diaminoheptanedioate <=> meso-2,6-Diaminoheptanedioate (R02735, EC 5.1.1.7). Catalysed by diaminopimelate epimerase: dapF (A606_06420).
(9) meso-2,6-Diaminoheptanedioate => L-Lysine. meso-2,6-Diaminoheptanedioate <=> L-Lysine + CO2 (R00451, EC 4.1.1.20). Catalysed by diaminopimelate decarboxylase: A606_07455.

[Methionine biosynthesis, aspartate => homoserine => methionine (module M00017, complete in this genome)]
(1) L-Aspartate => 4-Phospho-L-aspartate. Reaction R00480 (A606_10605), as in step 1 of module M00016.
(2) 4-Phospho-L-aspartate => L-Aspartate 4-semialdehyde. Reaction R02291 (A606_10600), as in step 2 of module M00016.
(3) L-Aspartate 4-semialdehyde => L-Homoserine. L-Homoserine + NAD+ <=> L-Aspartate 4-semialdehyde + NADH + H+ (R01773, EC 1.1.1.3). Catalysed by homoserine dehydrogenase: A606_07450. Alternatively: L-Homoserine + NADP+ <=> L-Aspartate 4-semialdehyde + NADPH + H+ (R01775, EC 1.1.1.3). Catalysed by homoserine dehydrogenase: A606_07450.
(4) L-Homoserine => O-Succinyl-L-homoserine. Succinyl-CoA + L-Homoserine <=> CoA + O-Succinyl-L-homoserine (R01777, EC 2.3.1.46). Catalysed by homoserine O-acetyltransferase/O-succinyltransferase: metX (A606_09125).
(5) O-Succinyl-L-homoserine => L-Cystathionine. O-Succinyl-L-homoserine + L-Cysteine <=> L-Cystathionine + Succinate (R03260, EC 2.5.1.48). Catalysed by cystathionine gamma-synthase: A606_11435.
(6) From the product of step 3: L-Homoserine => O-Phospho-L-homoserine. ATP + L-Homoserine <=> ADP + O-Phospho-L-homoserine (R01771, EC 2.7.1.39). Catalysed by homoserine kinase: A606_07445.
(7) O-Phospho-L-homoserine => L-Cystathionine. Reaction R13363. No gene is listed for this step.
(8) L-Cystathionine => L-Homocysteine. L-Cystathionine + H2O <=> L-Homocysteine + Ammonia + Pyruvate (R01286, EC 4.4.1.13). Catalysed by cysteine-S-conjugate beta-lyase: A606_04100.
(9) L-Homocysteine => L-Methionine. 5-Methyltetrahydropteroyltri-L-glutamate + L-Homocysteine <=> Tetrahydropteroyltri-L-glutamate + L-Methionine (R04405, EC 2.1.1.14). Catalysed by 5-methyltetrahydropteroyltriglutamate--homocysteine methyltransferase: A606_01645, A606_02725.

[Histidine biosynthesis, PRPP => histidine (module M00026, complete in this genome)]
(1) 5-Phospho-alpha-D-ribose 1-diphosphate => 1-(5-Phospho-D-ribosyl)-ATP. 1-(5-Phospho-D-ribosyl)-ATP + Diphosphate <=> ATP + 5-Phospho-alpha-D-ribose 1-diphosphate (R01071, EC 2.4.2.17). Catalysed by ATP phosphoribosyltransferase: hisG (A606_05585).
(2) 1-(5-Phospho-D-ribosyl)-ATP => Phosphoribosyl-AMP. 1-(5-Phospho-D-ribosyl)-ATP + H2O <=> Phosphoribosyl-AMP + Diphosphate (R04035, EC 3.6.1.31). Catalysed by phosphoribosyl-ATP pyrophosphohydrolase: A606_05590.
(3) Phosphoribosyl-AMP => 5-(5-Phospho-D-ribosylaminoformimino)-1-(5-phosphoribosyl)-imidazole-4-carboxamide. Phosphoribosyl-AMP + H2O <=> 5-(5-Phospho-D-ribosylaminoformimino)-1-(5-phosphoribosyl)-imidazole-4-carboxamide (R04037, EC 3.5.4.19). Catalysed by phosphoribosyl-AMP cyclohydrolase: A606_04890.
(4) 5-(5-Phospho-D-ribosylaminoformimino)-1-(5-phosphoribosyl)-imidazole-4-carboxamide <=> N-(5'-Phospho-D-1'-ribulosylformimino)-5-amino-1-(5''-phospho-D-ribosyl)-4-imidazolecarboxamide (R04640, EC 5.3.1.16). Catalysed by phosphoribosyl isomerase A: A606_04875.
(5) N-(5'-Phospho-D-1'-ribulosylformimino)-5-amino-1-(5''-phospho-D-ribosyl)-4-imidazolecarboxamide => D-erythro-1-(Imidazol-4-yl)glycerol 3-phosphate. N-(5'-Phospho-D-1'-ribulosylformimino)-5-amino-1-(5''-phospho-D-ribosyl)-4-imidazolecarboxamide + L-Glutamine <=> D-erythro-1-(Imidazol-4-yl)glycerol 3-phosphate + 1-(5'-Phosphoribosyl)-5-amino-4-imidazolecarboxamide + L-Glutamate (R04558, EC 4.3.2.10). Catalysed by imidazole glycerol-phosphate synthase subunit HisF: A606_04885; imidazole glycerol-phosphate synthase subunit HisH: hisH (A606_04870).
(6) D-erythro-1-(Imidazol-4-yl)glycerol 3-phosphate => 3-(Imidazol-4-yl)-2-oxopropyl phosphate. D-erythro-1-(Imidazol-4-yl)glycerol 3-phosphate <=> 3-(Imidazol-4-yl)-2-oxopropyl phosphate + H2O (R03457, EC 4.2.1.19). Catalysed by imidazoleglycerol-phosphate dehydratase: hisB (A606_04860).
(7) 3-(Imidazol-4-yl)-2-oxopropyl phosphate => L-Histidinol phosphate. L-Histidinol phosphate + 2-Oxoglutarate <=> 3-(Imidazol-4-yl)-2-oxopropyl phosphate + L-Glutamate (R03243, EC 2.6.1.9). Catalysed by histidinol-phosphate aminotransferase: A606_04855, A606_10865.
(8) L-Histidinol phosphate => L-Histidinol. L-Histidinol phosphate + H2O <=> L-Histidinol + Orthophosphate (R03013, EC 3.1.3.15). Catalysed by histidinol-phosphatase: A606_02975.
(9) L-Histidinol => L-Histidinal. L-Histidinol + NAD+ <=> L-Histidinal + NADH + H+ (R03012, EC 1.1.1.23). Catalysed by histidinol dehydrogenase: hisD (A606_04850).
(10) L-Histidinal => L-Histidine. L-Histidinal + H2O + NAD+ <=> L-Histidine + NADH + H+ (R01163, EC 1.1.1.23). Catalysed by histidinol dehydrogenase: hisD.

[Glycolysis, core module involving three-carbon compounds (module M00002, complete in this genome)]
(1) Glycerone phosphate <=> D-Glyceraldehyde 3-phosphate. D-Glyceraldehyde 3-phosphate <=> Glycerone phosphate (R01015, EC 5.3.1.1). Catalysed by triosephosphate isomerase (TIM): A606_05805.
(2) D-Glyceraldehyde 3-phosphate <=> 3-Phospho-D-glyceroyl phosphate. D-Glyceraldehyde 3-phosphate + Orthophosphate + NAD+ <=> 3-Phospho-D-glyceroyl phosphate + NADH + H+ (R01061, EC 1.2.1.12). Catalysed by glyceraldehyde 3-phosphate dehydrogenase (phosphorylating): A606_05815, A606_07505.
(3) 3-Phospho-D-glyceroyl phosphate <=> 3-Phospho-D-glycerate. ATP + 3-Phospho-D-glycerate <=> ADP + 3-Phospho-D-glyceroyl phosphate (R01512, EC 2.7.2.3). Catalysed by phosphoglycerate kinase: pgk (A606_05810).
(4) 3-Phospho-D-glycerate <=> 2-Phospho-D-glycerate. 2-Phospho-D-glycerate <=> 3-Phospho-D-glycerate (R01518, EC 5.4.2.11). Catalysed by 2,3-bisphosphoglycerate-dependent phosphoglycerate mutase: A606_10185.
(5) 2-Phospho-D-glycerate <=> Phosphoenolpyruvate. 2-Phospho-D-glycerate <=> Phosphoenolpyruvate + H2O (R00658, EC 4.2.1.11). Catalysed by enolase 1/2/3: eno (A606_08045).
(6) Phosphoenolpyruvate => Pyruvate. ATP + Pyruvate <=> ADP + Phosphoenolpyruvate (R00200, EC 2.7.1.40). Catalysed by pyruvate kinase: A606_04925.

[Ornithine biosynthesis, glutamate => ornithine (module M00028, complete in this genome)]
(1) L-Glutamate => N-Acetyl-L-glutamate. Acetyl-CoA + L-Glutamate <=> CoA + N-Acetyl-L-glutamate (R00259, EC 2.3.1.1). Catalysed by glutamate N-acetyltransferase / amino-acid N-acetyltransferase: argJ (A606_05085); N-acetylglutamate synthase: A606_01805.
(2) N-Acetyl-L-glutamate => N-Acetyl-L-glutamate 5-phosphate. ATP + N-Acetyl-L-glutamate <=> ADP + N-Acetyl-L-glutamate 5-phosphate (R02649, EC 2.7.2.8). Catalysed by acetylglutamate kinase: A606_05090.
(3) N-Acetyl-L-glutamate 5-phosphate => N-Acetyl-L-glutamate 5-semialdehyde. N-Acetyl-L-glutamate 5-semialdehyde + Orthophosphate + NADP+ <=> N-Acetyl-L-glutamate 5-phosphate + NADPH + H+ (R03443, EC 1.2.1.38). Catalysed by N-acetyl-gamma-glutamyl-phosphate reductase: argC (A606_05080).
(4) N-Acetyl-L-glutamate 5-semialdehyde => N-Acetylornithine. N-Acetylornithine + 2-Oxoglutarate <=> N-Acetyl-L-glutamate 5-semialdehyde + L-Glutamate (R02283, EC 2.6.1.11). Catalysed by acetylornithine/N-succinyldiaminopimelate aminotransferase: argD.
(5) N-Acetylornithine => L-Ornithine. N-Acetylornithine + L-Glutamate <=> L-Ornithine + N-Acetyl-L-glutamate (R02282, EC 2.3.1.35). Catalysed by glutamate N-acetyltransferase / amino-acid N-acetyltransferase: argJ.

[Pentose phosphate pathway, non-oxidative phase, fructose-6P => ribose-5P (module M00007, complete in this genome)]
(1) D-Fructose 6-phosphate + D-Glyceraldehyde 3-phosphate <=> D-Erythrose 4-phosphate + D-Xylulose 5-phosphate (R01067, EC 2.2.1.1). Catalysed by transketolase: A606_05770.
(2) D-Erythrose 4-phosphate + D-Fructose 6-phosphate <=> Sedoheptulose 7-phosphate + D-Glyceraldehyde 3-phosphate. Sedoheptulose 7-phosphate + D-Glyceraldehyde 3-phosphate <=> D-Erythrose 4-phosphate + D-Fructose 6-phosphate (R08575, EC 2.2.1.2). Catalysed by transaldolase: A606_05775.
(3) Sedoheptulose 7-phosphate + D-Glyceraldehyde 3-phosphate <=> D-Ribose 5-phosphate + D-Xylulose 5-phosphate (R01641, EC 2.2.1.1). Catalysed by transketolase: A606_05770.
(4) D-Xylulose 5-phosphate <=> D-Ribulose 5-phosphate. D-Ribulose 5-phosphate <=> D-Xylulose 5-phosphate (R01529, EC 5.1.3.1). Catalysed by ribulose-phosphate 3-epimerase: A606_05865.
(5) D-Ribulose 5-phosphate <=> D-Ribose 5-phosphate. D-Ribose 5-phosphate <=> D-Ribulose 5-phosphate (R01056, EC 5.3.1.6). Catalysed by ribose 5-phosphate isomerase B: A606_03465.

[Serine biosynthesis, glycerate-3P => serine (module M00020, complete in this genome)]
(1) 3-Phospho-D-glycerate <=> 3-Phosphonooxypyruvate. 3-Phospho-D-glycerate + NAD+ <=> 3-Phosphonooxypyruvate + NADH + H+ (R01513, EC 1.1.1.95). Catalysed by D-3-phosphoglycerate dehydrogenase / 2-oxoglutarate reductase: A606_07170.
(2) 3-Phosphonooxypyruvate <=> O-Phospho-L-serine. O-Phospho-L-serine + 2-Oxoglutarate <=> 3-Phosphonooxypyruvate + L-Glutamate (R04173, EC 2.6.1.52). Catalysed by phosphoserine aminotransferase: A606_02830.
(3) O-Phospho-L-serine => L-Serine. O-Phospho-L-serine + H2O <=> L-Serine + Orthophosphate (R00582, EC 3.1.3.3). Catalysed by phosphoserine phosphatase: A606_03200.

[Citrate cycle, first carbon oxidation, oxaloacetate => 2-oxoglutarate (module M00010, complete in this genome)]
(1) Oxaloacetate + Acetyl-CoA => Citrate. Citrate + CoA <=> Acetyl-CoA + H2O + Oxaloacetate (R00351, EC 2.3.3.1, 2.3.3.5). Catalysed by citrate synthase: gltA (A606_02835); 2-methylcitrate synthase: A606_02485.
(2) Citrate => Isocitrate. Citrate <=> cis-Aconitate + H2O (R01325, EC 4.2.1.3). Catalysed by aconitate hydratase: A606_05660. Then: Isocitrate <=> cis-Aconitate + H2O (R01900, EC 4.2.1.3). Catalysed by aconitate hydratase: A606_05660. Alternatively: Citrate <=> Isocitrate (R01324, EC 4.2.1.3). Catalysed by aconitate hydratase: A606_05660.
(3) Isocitrate => 2-Oxoglutarate. Isocitrate + NADP+ <=> Oxalosuccinate + NADPH + H+ (R01899, EC 1.1.1.42). Catalysed by isocitrate dehydrogenase: A606_09105. Then: Oxalosuccinate <=> 2-Oxoglutarate + CO2 (R00268, EC 1.1.1.42). Catalysed by isocitrate dehydrogenase: A606_09105. Alternatively: Isocitrate + NADP+ <=> 2-Oxoglutarate + CO2 + NADPH + H+ (R00267, EC 1.1.1.42). Catalysed by isocitrate dehydrogenase: A606_09105.

[Proline biosynthesis, glutamate => proline (module M00015, complete in this genome)]
(1) L-Glutamate => L-Glutamyl 5-phosphate. ATP + L-Glutamate <=> ADP + L-Glutamyl 5-phosphate (R00239, EC 2.7.2.11). Catalysed by glutamate 5-kinase: A606_03615.
(2) L-Glutamyl 5-phosphate => L-Glutamate 5-semialdehyde. L-Glutamate 5-semialdehyde + Orthophosphate + NADP+ <=> L-Glutamyl 5-phosphate + NADPH + H+ (R03313, EC 1.2.1.41). Catalysed by glutamate-5-semialdehyde dehydrogenase: proA (A606_03620).
(3) L-Glutamate 5-semialdehyde => (S)-1-Pyrroline-5-carboxylate. L-Glutamate 5-semialdehyde <=> (S)-1-Pyrroline-5-carboxylate + H2O (R03314). Non-enzymatic.
(4) (S)-1-Pyrroline-5-carboxylate => L-Proline. L-Proline + NADP+ <=> (S)-1-Pyrroline-5-carboxylate + NADPH + H+ (R01251, EC 1.5.1.2). Catalysed by pyrroline-5-carboxylate reductase: A606_10155.

[Arginine biosynthesis, ornithine => arginine (module M00844, complete in this genome)]
(1) Carbamoyl phosphate + L-Ornithine => L-Citrulline. Carbamoyl phosphate + L-Ornithine <=> Orthophosphate + L-Citrulline (R01398, EC 2.1.3.3). Catalysed by ornithine carbamoyltransferase: A606_05100.
(2) L-Citrulline + L-Aspartate => N-(L-Arginino)succinate. ATP + L-Citrulline + L-Aspartate <=> AMP + Diphosphate + N-(L-Arginino)succinate (R01954, EC 6.3.4.5). Catalysed by argininosuccinate synthase: A606_05110.
(3) N-(L-Arginino)succinate => L-Arginine + Fumarate. N-(L-Arginino)succinate <=> Fumarate + L-Arginine (R01086, EC 4.3.2.1). Catalysed by argininosuccinate lyase: A606_05115.

[Cysteine biosynthesis, serine => cysteine (module M00021, complete in this genome)]
(1) L-Serine => O-Acetyl-L-serine. L-Serine + Acetyl-CoA <=> O-Acetyl-L-serine + CoA (R00586, EC 2.3.1.30). Catalysed by serine O-acetyltransferase: A606_02685.
(2) O-Acetyl-L-serine + Hydrogen sulfide => L-Cysteine. O-Acetyl-L-serine + Hydrogen sulfide <=> L-Cysteine + Acetate (R00897, EC 2.5.1.47). Catalysed by cysteine synthase: A606_02690.

[Shikimate pathway, phosphoenolpyruvate + erythrose-4P => chorismate (module M00022, partly present)]
(1) Phosphoenolpyruvate + D-Erythrose 4-phosphate => 2-Dehydro-3-deoxy-D-arabino-heptonate 7-phosphate. Phosphoenolpyruvate + D-Erythrose 4-phosphate + H2O <=> 2-Dehydro-3-deoxy-D-arabino-heptonate 7-phosphate + Orthophosphate (R01826, EC 2.5.1.54). Catalysed by 3-deoxy-7-phosphoheptulonate synthase: A606_04585.
(2) 2-Dehydro-3-deoxy-D-arabino-heptonate 7-phosphate => 3-Dehydroquinate. 2-Dehydro-3-deoxy-D-arabino-heptonate 7-phosphate <=> 3-Dehydroquinate + Orthophosphate (R03083, EC 4.2.3.4). Catalysed by shikimate kinase / 3-dehydroquinate synthase: A606_05980.
(3) 3-Dehydroquinate => 3-Dehydroshikimate. 3-Dehydroquinate <=> 3-Dehydroshikimate + H2O (R03084, EC 4.2.1.10). Catalysed by 3-dehydroquinate dehydratase II: A606_05975.
(4) 3-Dehydroshikimate => Shikimate. Reaction R02413. No gene is listed for this step.
(5) Shikimate => Shikimate 3-phosphate. ATP + Shikimate <=> ADP + Shikimate 3-phosphate (R02412, EC 2.7.1.71). Catalysed by shikimate kinase / 3-dehydroquinate synthase: A606_05980.
(6) Shikimate 3-phosphate => 5-O-(1-Carboxyvinyl)-3-phosphoshikimate. Phosphoenolpyruvate + Shikimate 3-phosphate <=> Orthophosphate + 5-O-(1-Carboxyvinyl)-3-phosphoshikimate (R03460, EC 2.5.1.19). Catalysed by 3-phosphoshikimate 1-carboxyvinyltransferase: A606_08665.
(7) 5-O-(1-Carboxyvinyl)-3-phosphoshikimate => Chorismate. 5-O-(1-Carboxyvinyl)-3-phosphoshikimate <=> Chorismate + Orthophosphate (R01714, EC 4.2.3.5). Catalysed by chorismate synthase: A606_05985.

[Tryptophan biosynthesis, chorismate => tryptophan (module M00023, partly present)]
(1) Chorismate => Anthranilate. Chorismate + Ammonia <=> Anthranilate + Pyruvate + H2O (R00985, EC 4.1.3.27). Catalysed by anthranilate synthase component I: A606_04895. Alternatively: Chorismate + L-Glutamine <=> Anthranilate + Pyruvate + L-Glutamate (R00986, EC 4.1.3.27). Catalysed by anthranilate synthase component I: A606_04895.
(2) Anthranilate => N-(5-Phospho-D-ribosyl)anthranilate. N-(5-Phospho-D-ribosyl)anthranilate + Diphosphate <=> Anthranilate + 5-Phospho-alpha-D-ribose 1-diphosphate (R01073, EC 2.4.2.18). Catalysed by anthranilate phosphoribosyltransferase: trpD (A606_04510).
(3) N-(5-Phospho-D-ribosyl)anthranilate <=> 1-(2-Carboxyphenylamino)-1-deoxy-D-ribulose 5-phosphate (R03509, EC 5.3.1.24). Catalysed by phosphoribosyl isomerase A: A606_04875.
(4) 1-(2-Carboxyphenylamino)-1-deoxy-D-ribulose 5-phosphate => Indoleglycerol phosphate. 1-(2-Carboxyphenylamino)-1-deoxy-D-ribulose 5-phosphate <=> Indoleglycerol phosphate + CO2 + H2O (R03508, EC 4.1.1.48). Catalysed by indole-3-glycerol phosphate synthase: trpC (A606_04905).
(5) Indoleglycerol phosphate => L-Tryptophan. L-Serine + Indoleglycerol phosphate <=> L-Tryptophan + D-Glyceraldehyde 3-phosphate + H2O (R02722, EC 4.2.1.20). Catalysed by tryptophan synthase alpha chain: trpA (A606_04915); tryptophan synthase beta chain: A606_04910.

[Phenylalanine biosynthesis, chorismate => phenylpyruvate => phenylalanine (module M00024, partly present)]
(1) Chorismate <=> Prephenate (R01715, EC 5.4.99.5). Catalysed by chorismate mutase: A606_08535.
(2) Prephenate => Phenylpyruvate. Prephenate <=> Phenylpyruvate + H2O + CO2 (R01373, EC 4.2.1.51). Catalysed by prephenate dehydratase: A606_00895.
(3) Phenylpyruvate => L-Phenylalanine. L-Phenylalanine + 2-Oxoglutarate <=> Phenylpyruvate + L-Glutamate (R00694, EC 2.6.1.9). Catalysed by histidinol-phosphate aminotransferase: A606_04855, A606_10865.

[Tyrosine biosynthesis, chorismate => HPP => tyrosine (module M00025, partly present)]
(1) Chorismate => Prephenate. Reaction R01715 (A606_08535), as in step 1 of module M00024.
(2) Prephenate => 3-(4-Hydroxyphenyl)pyruvate. Prephenate + NAD+ <=> 3-(4-Hydroxyphenyl)pyruvate + CO2 + NADH + H+ (R01728, EC 1.3.1.12). Catalysed by prephenate dehydrogenase: A606_10830.
(3) 3-(4-Hydroxyphenyl)pyruvate => L-Tyrosine. L-Tyrosine + 2-Oxoglutarate <=> 3-(4-Hydroxyphenyl)pyruvate + L-Glutamate (R00734, EC 2.6.1.9). Catalysed by histidinol-phosphate aminotransferase: A606_04855, A606_10865.

[Isoleucine biosynthesis, pyruvate => 2-oxobutanoate (module M00535, partly present)]
(1) Pyruvate => (R)-2-Methylmalate. Reaction R07399. No gene is listed for this step.
(2) (R)-2-Methylmalate => 2-Methylmaleate. (R)-2-Methylmalate <=> 2-Methylmaleate + H2O (R03896, EC 4.2.1.35). Catalysed by 3-isopropylmalate/(R)-2-methylmalate dehydratase large subunit: A606_07065; 3-isopropylmalate/(R)-2-methylmalate dehydratase small subunit: leuD (A606_07060).
(3) 2-Methylmaleate => D-erythro-3-Methylmalate. 2-Methylmaleate + H2O <=> D-erythro-3-Methylmalate (R03898, EC 4.2.1.35). Catalysed by 3-isopropylmalate/(R)-2-methylmalate dehydratase large subunit: A606_07065; 3-isopropylmalate/(R)-2-methylmalate dehydratase small subunit: leuD.
(4) D-erythro-3-Methylmalate => 2-Oxobutanoate. 2-Oxobutanoate + CO2 + NADH + H+ <=> D-erythro-3-Methylmalate + NAD+ (R00994, EC 1.1.1.85). Catalysed by 3-isopropylmalate dehydrogenase: A606_04975, A606_07150.

[Formaldehyde assimilation, ribulose monophosphate pathway (module M00345, partly present)]
(1) D-Ribulose 5-phosphate + Formaldehyde <=> D-arabino-Hex-3-ulose 6-phosphate. Reaction R05338. No gene is listed for this step.
(2) D-arabino-Hex-3-ulose 6-phosphate <=> D-Fructose 6-phosphate. Reaction R05339. No gene is listed for this step.
(3) D-Fructose 6-phosphate <=> D-Fructose 1,6-bisphosphate. ATP + D-Fructose 6-phosphate <=> ADP + D-Fructose 1,6-bisphosphate (R00756, EC 2.7.1.11). Catalysed by ATP-dependent phosphofructokinase / diphosphate-dependent phosphofructokinase: A606_07245.
(4) D-Fructose 1,6-bisphosphate <=> D-Glyceraldehyde 3-phosphate. D-Fructose 1,6-bisphosphate <=> Glycerone phosphate + D-Glyceraldehyde 3-phosphate (R01068, EC 4.1.2.13). Catalysed by fructose-bisphosphate aldolase, class II: A606_01525.

[Further reactions]
  L-Threonine => 2-Oxobutanoate. L-Threonine <=> 2-Oxobutanoate + Ammonia (R00996, EC 4.3.1.19). Catalysed by threonine dehydratase: A606_07280.
  L-Methionine => S-Adenosyl-L-methionine. Orthophosphate + Diphosphate + S-Adenosyl-L-methionine <=> ATP + L-Methionine + H2O (R00177, EC 2.5.1.6). Catalysed by S-adenosylmethionine synthetase: A606_05905.
  S-Adenosyl-L-homocysteine => S-Ribosyl-L-homocysteine. S-Adenosyl-L-homocysteine + H2O <=> S-Ribosyl-L-homocysteine + Adenine (R00194, EC 3.2.2.9). Catalysed by adenosylhomocysteine nucleosidase: A606_09575.
  O-Phospho-L-homoserine => L-Threonine. O-Phospho-L-homoserine + H2O <=> L-Threonine + Orthophosphate (R01466, EC 4.2.3.1). Catalysed by threonine synthase: A606_06045.
  L-Arogenate => L-Phenylalanine. L-Arogenate <=> L-Phenylalanine + H2O + CO2 (R00691, EC 4.2.1.51). Catalysed by prephenate dehydratase: A606_00895.
  D-Ribose 5-phosphate => 5-Phospho-alpha-D-ribose 1-diphosphate. ATP + D-Ribose 5-phosphate <=> AMP + 5-Phospho-alpha-D-ribose 1-diphosphate (R01049, EC 2.7.6.1). Catalysed by ribose-phosphate pyrophosphokinase: A606_08075.
  Pyruvate => Oxaloacetate. ATP + Pyruvate + HCO3- <=> ADP + Orthophosphate + Oxaloacetate (R00344, EC 6.4.1.1). Catalysed by pyruvate carboxylase: A606_02480.
  3-Methyl-2-oxobutanoic acid => alpha-Isopropylmalate. alpha-Isopropylmalate + CoA <=> Acetyl-CoA + 3-Methyl-2-oxobutanoic acid + H2O (R01213, EC 2.3.3.13). Catalysed by 2-isopropylmalate synthase: A606_10635.
  alpha-Isopropylmalate => (2R,3S)-3-Isopropylmalate. (2R,3S)-3-Isopropylmalate <=> alpha-Isopropylmalate (R10170, EC 4.2.1.33). Catalysed by 3-isopropylmalate/(R)-2-methylmalate dehydratase large subunit: A606_07065; 3-isopropylmalate/(R)-2-methylmalate dehydratase small subunit: leuD.
  (2R,3S)-3-Isopropylmalate => 4-Methyl-2-oxopentanoate. (2R,3S)-3-Isopropylmalate + NAD+ <=> 4-Methyl-2-oxopentanoate + CO2 + NADH + H+ (R10052, EC 1.1.1.85). Catalysed by 3-isopropylmalate dehydrogenase: A606_04975, A606_07150.
  L-Aspartate => L-Asparagine. ATP + L-Aspartate + L-Glutamine + H2O <=> AMP + Diphosphate + L-Asparagine + L-Glutamate (R00578, EC 6.3.5.4). Catalysed by asparagine synthase (glutamine-hydrolysing): A606_04495.
  L-Glutamate => L-Glutamine. ATP + L-Glutamate + Ammonia <=> ADP + Orthophosphate + L-Glutamine (R00253, EC 6.3.1.2). Catalysed by glutamine synthetase: A606_04340, A606_04440.
  L-Glutamine => L-Glutamate. 2 L-Glutamate + NADP+ <=> L-Glutamine + 2-Oxoglutarate + NADPH + H+ (R00114, EC 1.4.1.13). Catalysed by glutamate synthase (NADPH) large chain: A606_00730, A606_05870; glutamate synthase (NADPH) small chain: gltD (A606_00735).
  Glycine <=> L-Serine. 5,10-Methylenetetrahydrofolate + Glycine + H2O <=> Tetrahydrofolate + L-Serine (R00945, EC 2.1.2.1). Catalysed by glycine hydroxymethyltransferase: glyA (A606_07875).
  L-Serine => Pyruvate. L-Serine <=> Pyruvate + Ammonia (R00220, EC 4.3.1.17, 4.3.1.19). Catalysed by L-serine dehydratase: A606_08195; threonine dehydratase: A606_07280.
  2-Oxoglutarate <=> L-Glutamate. L-Alanine + 2-Oxoglutarate <=> Pyruvate + L-Glutamate (R00258, EC 2.6.1.2). Catalysed by alanine-synthesizing transaminase: A606_01330, A606_05400.
  (S)-1-Pyrroline-5-carboxylate => L-Proline. L-Proline + NAD+ <=> (S)-1-Pyrroline-5-carboxylate + NADH + H+ (R01248, EC 1.5.1.2). Catalysed by pyrroline-5-carboxylate reductase: A606_10155.
  O-Phospho-L-serine => L-Cysteine. O-Phospho-L-serine + Hydrogen sulfide <=> L-Cysteine + Orthophosphate (R07274, EC 2.5.1.47). Catalysed by cysteine synthase: A606_02690.
  L-Histidinol => L-Histidine. L-Histidinol + 2 NAD+ + H2O <=> L-Histidine + 2 NADH + 2 H+ (R01158, EC 1.1.1.23). Catalysed by histidinol dehydrogenase: hisD.
  L-Leucine <=> 4-Methyl-2-oxopentanoate. L-Leucine + 2-Oxoglutarate <=> 4-Methyl-2-oxopentanoate + L-Glutamate (R01090, EC 2.6.1.42). Catalysed by branched-chain amino acid aminotransferase: A606_04475.

[Modules complete in this genome]
  Valine/isoleucine biosynthesis, pyruvate => valine / 2-oxobutanoate => isoleucine (M00019)
  Serine biosynthesis, glycerate-3P => serine (M00020)
  Cysteine biosynthesis, serine => cysteine (M00021)
  Histidine biosynthesis, PRPP => histidine (M00026)
  Ornithine biosynthesis, glutamate => ornithine (M00028)
  Citrate cycle, first carbon oxidation, oxaloacetate => 2-oxoglutarate (M00010)
  Glycolysis, core module involving three-carbon compounds (M00002)
  PRPP biosynthesis, ribose-5P => PRPP (M00005)
  Pentose phosphate pathway, non-oxidative phase, fructose-6P => ribose-5P (M00007)
  Proline biosynthesis, glutamate => proline (M00015)
  Lysine biosynthesis, succinyl-DAP pathway, aspartate => lysine (M00016)
  Methionine biosynthesis, aspartate => homoserine => methionine (M00017)
  Threonine biosynthesis, aspartate => homoserine => threonine (M00018)
  Isoleucine biosynthesis, threonine => 2-oxobutanoate => isoleucine (M00570)
  Leucine biosynthesis, 2-oxoisovalerate => 2-oxoisocaproate (M00432)
  Arginine biosynthesis, ornithine => arginine (M00844)
